Lactobacillus brevis strain Lb1595 (Tjmoutinho/Lactobacillus): Atrazine degradation
Organism: Levilactobacillus brevis
4 reactions and 3 genes.
The model file names no subsystems; reactions are grouped by the subsystem or pathway that their identifiers have in BiGG, VMH, KEGG or MetaCyc, so a group may be only a fragment of its pathway.

1. rxn04779 (rxn04779_c), EC 3.5.4.-
   H2O + H+ + Cyromazine ⇌ NH3 + N-Cyclopropylammeline  (cytosol)
   Genes: 1580__SBML_DOT?SBML_DOT__peg_._77

2. rxn04780 (rxn04780_c), EC 3.5.4.-
   H2O + H+ + N-Cyclopropylammeline ⇌ NH3 + N-Cyclopropylammelide  (cytosol)
   Genes: 1580__SBML_DOT?SBML_DOT__peg_._77

3. rxn04781 (rxn04781_c), EC 3.5.4.-
   H2O + H+ + N-Cyclopropylammelide ⇌ Cyanuric acid + Cyclopropylamine  (cytosol)
   Genes: 1580__SBML_DOT?SBML_DOT__peg_._77

4. biuret amidohydrolase (rxn03849_c), EC 3.5.1.84
   H2O + Biuret ⇌ NH3 + Allophanate  (cytosol)
   Genes: 1580__SBML_DOT?SBML_DOT__peg_._884 or 1580__SBML_DOT?SBML_DOT__peg_._92